One subsystem of ec3HP (hongzhonglu/Unified_Yeast_GEMs_Database), a genome-scale metabolic model of Saccharomyces cerevisiae S288C: 692 reactions and 293 genes (part 4 of 5).
The model file names no subsystems; reactions are grouped by the subsystem or pathway that their identifiers have in BiGG, VMH, KEGG or MetaCyc, so a group may be only a fragment of its pathway.

- H+ [endoplasmic reticulum membrane] + 3-oxotetracosanoyl-CoA [endoplasmic reticulum membrane] + NADPH [endoplasmic reticulum membrane] + 2.36407e-06 prot_P38286 [cytoplasm] → NADP(+) [endoplasmic reticulum membrane] + 3-hydroxytetracosanoyl-CoA [endoplasmic reticulum membrane]. B-ketoacyl-CoA reductase (3-hydroxytetracosanoyl-CoA) (No1), encoded by IFA38.
- 3-hydroxytetracosanoyl-CoA [endoplasmic reticulum membrane] + 2.95508e-10 prot_P40857 [cytoplasm] → H2O [endoplasmic reticulum membrane] + trans-tetracos-2-enoyl-CoA [endoplasmic reticulum membrane]. B-hydroxyacyl-CoA dehydratase (trans-tetracos-2-enoyl-CoA) (No1), encoded by PHS1.
- H+ [endoplasmic reticulum membrane] + NADPH [endoplasmic reticulum membrane] + trans-tetracos-2-enoyl-CoA [endoplasmic reticulum membrane] + 0.00645995 prot_Q99190 [cytoplasm] → tetracosanoyl-CoA [endoplasmic reticulum membrane] + NADP(+) [endoplasmic reticulum membrane]. trans-2-enoyl-CoA reductase (n-C24:0CoA) (No1), encoded by TSC13.
- malonyl-CoA [endoplasmic reticulum membrane] + H+ [endoplasmic reticulum membrane] + tetracosanoyl-CoA [endoplasmic reticulum membrane] + 0.000102881 prot_P40319 [cytoplasm] → carbon dioxide [endoplasmic reticulum membrane] + coenzyme A [endoplasmic reticulum membrane] + 3-oxohexacosanoyl-CoA [endoplasmic reticulum membrane]. elongase III (3-oxohexacosanoyl-CoA) (No1), encoded by ELO3.
- H+ [endoplasmic reticulum membrane] + 3-oxohexacosanoyl-CoA [endoplasmic reticulum membrane] + NADPH [endoplasmic reticulum membrane] + 2.36407e-06 prot_P38286 [cytoplasm] → NADP(+) [endoplasmic reticulum membrane] + (S)-3-hydroxyhexacosanoyl-CoA [endoplasmic reticulum membrane]. B-ketoacyl-CoA reductase ((S)-3-hydroxyhexacosanoyl-CoA) (No1), encoded by IFA38.
- (S)-3-hydroxyhexacosanoyl-CoA [endoplasmic reticulum membrane] + 2.95508e-10 prot_P40857 [cytoplasm] → H2O [endoplasmic reticulum membrane] + trans-hexacos-2-enoyl-CoA [endoplasmic reticulum membrane]. B-hydroxyacyl-CoA dehydratase (trans-hexacos-2-enoyl-CoA) (No1), encoded by PHS1.
- H+ [endoplasmic reticulum membrane] + NADPH [endoplasmic reticulum membrane] + trans-hexacos-2-enoyl-CoA [endoplasmic reticulum membrane] + 0.00645995 prot_Q99190 [cytoplasm] → NADP(+) [endoplasmic reticulum membrane] + hexacosanoyl-CoA [endoplasmic reticulum membrane]. trans-2-enoyl-CoA reductase (n-C26:0CoA) (No1), encoded by TSC13.
- H2O [endoplasmic reticulum membrane] + trans-hexacos-2-enoyl-CoA [endoplasmic reticulum membrane] + 2.95508e-10 prot_P40857 [cytoplasm] → (S)-3-hydroxyhexacosanoyl-CoA [endoplasmic reticulum membrane]. B-hydroxyacyl-CoA dehydratase (trans-hexacos-2-enoyl-CoA) (reversible) (No1), encoded by PHS1.
- H2O [endoplasmic reticulum membrane] + trans-tetracos-2-enoyl-CoA [endoplasmic reticulum membrane] + 2.95508e-10 prot_P40857 [cytoplasm] → 3-hydroxytetracosanoyl-CoA [endoplasmic reticulum membrane]. B-hydroxyacyl-CoA dehydratase (trans-tetracos-2-enoyl-CoA) (reversible) (No1), encoded by PHS1.
- H2O [peroxisome] + palmitoleoyl-CoA(4-) [peroxisome] + 3.12145e-06 prot_P41903 [cytoplasm] → coenzyme A [peroxisome] + H+ [peroxisome] + palmitoleate [peroxisome]. peroxisomal acyl-CoA thioesterase (16:1) (No1), encoded by TES1.
- H2O [peroxisome] + oleoyl-CoA [peroxisome] + 3.12145e-06 prot_P41903 [cytoplasm] → coenzyme A [peroxisome] + H+ [peroxisome] + oleate [peroxisome]. peroxisomal acyl-CoA thioesterase (18:1) (No1), encoded by TES1.
- oxygen [peroxisome] + palmitoleoyl-CoA(4-) [peroxisome] + 3.23373e-05 prot_P13711 [cytoplasm] → hydrogen peroxide [peroxisome] + trans-2,cis-9-hexadecadienoyl-CoA [peroxisome]. acyl-CoA oxidase (palmitoleoyl-CoA) (No1), encoded by POX1.
- oleoyl-CoA [peroxisome] + oxygen [peroxisome] + 3.23373e-05 prot_P13711 [cytoplasm] → hydrogen peroxide [peroxisome] + trans-2,cis-9-octadecadienoyl-CoA [peroxisome]. acyl-CoA oxidase (oleoyl-CoA) (No1), encoded by POX1.
- coenzyme A [peroxisome] + acetoacetyl-CoA [peroxisome] + 1.87688e-05 prot_P27796 [cytoplasm] → 2 acetyl-CoA [peroxisome]. acetyl-CoA C-acyltransferase (acetyl-CoA) (No1), encoded by POT1.
- coenzyme A [peroxisome] + 3-oxohexanoyl-CoA [peroxisome] + 1.87688e-05 prot_P27796 [cytoplasm] → acetyl-CoA [peroxisome] + butanoyl-CoA [peroxisome]. acetyl-CoA C-acyltransferase (butanoyl-CoA) (No1), encoded by POT1.
- H2O [peroxisome] + butanoyl-CoA [peroxisome] + 3.12145e-06 prot_P41903 [cytoplasm] → coenzyme A [peroxisome] + H+ [peroxisome] + butyrate [peroxisome]. peroxisomal acyl-CoA thioesterase (4:0) (No1), encoded by TES1.
- oxygen [peroxisome] + butanoyl-CoA [peroxisome] + 3.23373e-05 prot_P13711 [cytoplasm] → hydrogen peroxide [peroxisome] + but-2-enoyl-CoA [peroxisome]. acyl-CoA oxidase (butanoyl-CoA) (No1), encoded by POX1.
- coenzyme A [peroxisome] + 3-oxooctanoyl-CoA [peroxisome] + 1.87688e-05 prot_P27796 [cytoplasm] → acetyl-CoA [peroxisome] + hexanoyl-CoA [peroxisome]. acetyl-CoA C-acyltransferase (hexanoyl-CoA) (No1), encoded by POT1.
- H2O [peroxisome] + hexanoyl-CoA [peroxisome] + 0.0231481 prot_P41903 [cytoplasm] → coenzyme A [peroxisome] + H+ [peroxisome] + hexanoate [peroxisome]. peroxisomal acyl-CoA thioesterase (6:0) (No1), encoded by TES1.
- oxygen [peroxisome] + hexanoyl-CoA [peroxisome] + 3.23373e-05 prot_P13711 [cytoplasm] → hydrogen peroxide [peroxisome] + trans-hex-2-enoyl-CoA [peroxisome]. acyl-CoA oxidase (hexanoyl-CoA) (No1), encoded by POX1.
- coenzyme A [peroxisome] + 3-oxoicosanoyl-CoA [peroxisome] + 1.87688e-05 prot_P27796 [cytoplasm] → acetyl-CoA [peroxisome] + stearoyl-CoA [peroxisome]. acetyl-CoA C-acyltransferase (stearoyl-CoA) (No1), encoded by POT1.
- oxygen [peroxisome] + stearoyl-CoA [peroxisome] + 3.23373e-05 prot_P13711 [cytoplasm] → hydrogen peroxide [peroxisome] + trans-octadec-2-enoyl-CoA [peroxisome]. acyl-CoA oxidase (octadecanoyl-CoA) (No1), encoded by POX1.
- H2O [peroxisome] + stearoyl-CoA [peroxisome] + 0.0146199 prot_P41903 [cytoplasm] → coenzyme A [peroxisome] + H+ [peroxisome] + stearate [peroxisome]. peroxisomal acyl-CoA thioesterase (No1), encoded by TES1.
- coenzyme A [peroxisome] + 3-oxodocosanoyl-CoA [peroxisome] + 1.87688e-05 prot_P27796 [cytoplasm] → acetyl-CoA [peroxisome] + icosanoyl-CoA [peroxisome]. acetyl-CoA C-acyltransferase (icosanoyl-CoA) (No1), encoded by POT1.
- oxygen [peroxisome] + icosanoyl-CoA [peroxisome] + 3.23373e-05 prot_P13711 [cytoplasm] → hydrogen peroxide [peroxisome] + trans-icos-2-enoyl-CoA [peroxisome]. acyl-CoA oxidase (icosanoyl-CoA) (No1), encoded by POX1.
- coenzyme A [peroxisome] + 3-oxotetracosanoyl-CoA [peroxisome] + 1.87688e-05 prot_P27796 [cytoplasm] → acetyl-CoA [peroxisome] + docosanoyl-CoA [peroxisome]. acetyl-CoA C-acyltransferase (docosanoyl-CoA) (No1), encoded by POT1.
- oxygen [peroxisome] + docosanoyl-CoA [peroxisome] + 3.23373e-05 prot_P13711 [cytoplasm] → hydrogen peroxide [peroxisome] + trans-docos-2-enoyl-CoA [peroxisome]. acyl-CoA oxidase (docosanoyl-CoA) (No1), encoded by POX1.
- coenzyme A [peroxisome] + 3-oxo-cis-hexadec-9-enoyl-CoA [peroxisome] + 1.87688e-05 prot_P27796 [cytoplasm] → acetyl-CoA [peroxisome] + cis-tetradec-7-enoyl-CoA [peroxisome]. acetyl-CoA C-acyltransferase (cis-tetradec-7-enoyl-CoA) (No1), encoded by POT1.
- oxygen [peroxisome] + cis-tetradec-7-enoyl-CoA [peroxisome] + 3.23373e-05 prot_P13711 [cytoplasm] → hydrogen peroxide [peroxisome] + trans-2,cis-7-tetradecadienoyl-CoA [peroxisome]. acyl-CoA oxidase (cis-tetradec-7-enoyl-CoA) (No1), encoded by POX1.
- coenzyme A [peroxisome] + 3-oxo-cis-tetradec-7-enoyl-CoA [peroxisome] + 1.87688e-05 prot_P27796 [cytoplasm] → acetyl-CoA [peroxisome] + cis-dodec-5-enoyl-CoA [peroxisome]. acetyl-CoA C-acyltransferase (cis-dodec-5-enoyl-CoA) (No1), encoded by POT1.
- oxygen [peroxisome] + cis-dodec-5-enoyl-CoA [peroxisome] + 3.23373e-05 prot_P13711 [cytoplasm] → hydrogen peroxide [peroxisome] + trans-2,cis-5-dodecadienoyl-CoA [peroxisome]. acyl-CoA oxidase (cis-dodec-5-enoyl-CoA) (No1), encoded by POX1.
- coenzyme A [peroxisome] + 3-oxo-cis-dodec-5-enoyl-CoA [peroxisome] + 1.87688e-05 prot_P27796 [cytoplasm] → acetyl-CoA [peroxisome] + cis-dec-3-enoyl-CoA [peroxisome]. acetyl-CoA C-acyltransferase (cis-dec-3-enoyl-CoA) (No1), encoded by POT1.
- coenzyme A [peroxisome] + 3-oxo-cis-octadec-9-enoyl-CoA [peroxisome] + 1.87688e-05 prot_P27796 [cytoplasm] → acetyl-CoA [peroxisome] + cis-hexadec-7-enoyl-CoA [peroxisome]. acetyl-CoA C-acyltransferase (cis-hexadec-7-enoyl-CoA) (No1), encoded by POT1.
- oxygen [peroxisome] + cis-hexadec-7-enoyl-CoA [peroxisome] + 3.23373e-05 prot_P13711 [cytoplasm] → hydrogen peroxide [peroxisome] + trans-2,cis-7-hexadecadienoyl-CoA [peroxisome]. acyl-CoA oxidase (cis-hexadec-7-enoyl-CoA) (No1), encoded by POX1.
- coenzyme A [peroxisome] + 3-oxo-cis-hexadec-7-enoyl-CoA [peroxisome] + 1.87688e-05 prot_P27796 [cytoplasm] → acetyl-CoA [peroxisome] + cis-tetradec-5-enoyl-CoA [peroxisome]. acetyl-CoA C-acyltransferase (cis-tetradec-5-enoyl-CoA) (No1), encoded by POT1.
- oxygen [peroxisome] + cis-tetradec-5-enoyl-CoA [peroxisome] + 3.23373e-05 prot_P13711 [cytoplasm] → hydrogen peroxide [peroxisome] + trans-2,cis-5-tetradecadienoyl-CoA [peroxisome]. acyl-CoA oxidase (cis-tetradec-5-enoyl-CoA) (No1), encoded by POX1.
- coenzyme A [peroxisome] + 3-oxo-cis-tetradec-5-enoyl-CoA [peroxisome] + 1.87688e-05 prot_P27796 [cytoplasm] → acetyl-CoA [peroxisome] + cis-dodec-3-enoyl-CoA [peroxisome]. acetyl-CoA C-acyltransferase (cis-dodec-3-enoyl-CoA) (No1), encoded by POT1.
- palmitoleoyl-CoA(4-) + glycerol 3-phosphate → pmet_r_2309 in the endoplasmic reticulum membrane. glycerol-3-phosphate acyltransferase (16:1), ER membrane (arm), encoded by SCT1 or GPT2.
- oleoyl-CoA [endoplasmic reticulum membrane] + glycerol 3-phosphate [endoplasmic reticulum membrane] + 0.0030259 prot_P36148 [cytoplasm] → coenzyme A [endoplasmic reticulum membrane] + 1-acyl-sn-glycerol 3-phosphate (18:1) [endoplasmic reticulum membrane]. glycerol-3-phosphate acyltransferase (18:1), ER membrane (No1), encoded by GPT2.
- palmitoleoyl-CoA(4-) [endoplasmic reticulum membrane] + 1-acyl-sn-glycerol 3-phosphate (18:1) [endoplasmic reticulum membrane] + 8.23045e-06 prot_Q08548 [cytoplasm] → coenzyme A [endoplasmic reticulum membrane] + phosphatidate (1-18:1, 2-16:1) [endoplasmic reticulum membrane]. 1-acyl-sn-glycerol-3-phosphate acyltransferase (1-18:1, 2-16:1), ER membrane (No1), encoded by ALE1.
- oleoyl-CoA + 1-acyl-sn-glycerol 3-phosphate (18:1) → pmet_r_2339 in the endoplasmic reticulum membrane. 1-acyl-sn-glycerol-3-phosphate acyltransferase (1-18:1, 2-18:1), ER membrane (arm), encoded by SLC1 or ALE1.
- palmitoleoyl-CoA(4-) + dihydroxyacetone phosphate → pmet_r_2313 in the endoplasmic reticulum membrane. dihydroxyacetone phosphate acyltransferase (16:1), ER membrane (arm), encoded by SCT1 or GPT2.
- oleoyl-CoA [endoplasmic reticulum membrane] + dihydroxyacetone phosphate [endoplasmic reticulum membrane] + 0.0030259 prot_P36148 [cytoplasm] → coenzyme A [endoplasmic reticulum membrane] + acylglycerone phosphate (18:1) [endoplasmic reticulum membrane]. dihydroxyacetone phosphate acyltransferase (18:1), ER membrane (No1), encoded by GPT2.
- glycerol 3-phosphate [lipid particle] + palmitoyl-CoA [lipid particle] + 0.0030259 prot_P36148 [cytoplasm] → coenzyme A [lipid particle] + 1-acyl-sn-glycerol 3-phosphate (16:0) [lipid particle]. glycerol-3-phosphate acyltransferase (16:0), lipid particle (No1), encoded by GPT2.
- oleoyl-CoA + 1-acyl-sn-glycerol 3-phosphate (16:0) → pmet_r_2340 in the lipid particle. 1-acyl-sn-glycerol-3-phosphate acyltransferase (1-16:0, 2-18:1), lipid particle (arm), encoded by SLC1 or TGL4 or TGL5.
- glycerol 3-phosphate [lipid particle] + palmitoleoyl-CoA(4-) [lipid particle] + 0.0030259 prot_P36148 [cytoplasm] → coenzyme A [lipid particle] + 1-acyl-sn-glycerol 3-phosphate (16:1) [lipid particle]. glycerol-3-phosphate acyltransferase (16:1), lipid particle (No1), encoded by GPT2.
- oleoyl-CoA + 1-acyl-sn-glycerol 3-phosphate (16:1) → pmet_r_2341 in the lipid particle. 1-acyl-sn-glycerol-3-phosphate acyltransferase (1-16:1, 2-18:1), lipid particle (arm), encoded by SLC1 or TGL4 or TGL5.
- glycerol 3-phosphate [lipid particle] + stearoyl-CoA [lipid particle] + 0.0030259 prot_P36148 [cytoplasm] → coenzyme A [lipid particle] + 1-acyl-sn-glycerol 3-phosphate (18:0) [lipid particle]. glycerol-3-phosphate acyltransferase (18:0), lipid particle (No1), encoded by GPT2.
- oleoyl-CoA + 1-acyl-sn-glycerol 3-phosphate (18:0) → pmet_r_2342 in the lipid particle. 1-acyl-sn-glycerol-3-phosphate acyltransferase (1-18:0, 2-18:1), lipid particle (arm), encoded by SLC1 or TGL4 or TGL5.
- glycerol 3-phosphate [lipid particle] + oleoyl-CoA [lipid particle] + 0.0030259 prot_P36148 [cytoplasm] → coenzyme A [lipid particle] + 1-acyl-sn-glycerol 3-phosphate (18:1) [lipid particle]. glycerol-3-phosphate acyltransferase (18:1), lipid particle (No1), encoded by GPT2.
- oleoyl-CoA + 1-acyl-sn-glycerol 3-phosphate (18:1) → pmet_r_2343 in the lipid particle. 1-acyl-sn-glycerol-3-phosphate acyltransferase (1-18:1, 2-18:1), lipid particle (arm), encoded by SLC1 or TGL4 or TGL5.
- dihydroxyacetone phosphate [lipid particle] + palmitoyl-CoA [lipid particle] + 0.0030259 prot_P36148 [cytoplasm] → coenzyme A [lipid particle] + acylglycerone phosphate (16:0) [lipid particle]. dihydroxyacetone phosphate acyltransferase (16:0), lipid particle (No1), encoded by GPT2.
- dihydroxyacetone phosphate [lipid particle] + palmitoleoyl-CoA(4-) [lipid particle] + 0.0030259 prot_P36148 [cytoplasm] → coenzyme A [lipid particle] + acylglycerone phosphate (16:1) [lipid particle]. dihydroxyacetone phosphate acyltransferase (16:1), lipid particle (No1), encoded by GPT2.
- dihydroxyacetone phosphate [lipid particle] + stearoyl-CoA [lipid particle] + 0.0030259 prot_P36148 [cytoplasm] → coenzyme A [lipid particle] + acylglycerone phosphate (18:0) [lipid particle]. dihydroxyacetone phosphate acyltransferase (18:0), lipid particle (No1), encoded by GPT2.
- dihydroxyacetone phosphate [lipid particle] + oleoyl-CoA [lipid particle] + 0.0030259 prot_P36148 [cytoplasm] → coenzyme A [lipid particle] + acylglycerone phosphate (18:1) [lipid particle]. dihydroxyacetone phosphate acyltransferase (18:1), lipid particle (No1), encoded by GPT2.
- palmitoleoyl-CoA(4-) [endoplasmic reticulum membrane] + 1-acyl-sn-glycerol 3-phosphate (16:0) [endoplasmic reticulum membrane] + 8.23045e-06 prot_Q08548 [cytoplasm] → coenzyme A [endoplasmic reticulum membrane] + phosphatidate (1-16:0, 2-16:1) [endoplasmic reticulum membrane]. 1-acyl-sn-glycerol-3-phosphate acyltransferase (1-16:0, 2-16:1), ER membrane (No1), encoded by ALE1.
- oleoyl-CoA + 1-acyl-sn-glycerol 3-phosphate (16:0) → pmet_r_2333 in the endoplasmic reticulum membrane. 1-acyl-sn-glycerol-3-phosphate acyltransferase (1-16:0, 2-18:1), ER membrane (arm), encoded by SLC1 or ALE1.
- palmitoleoyl-CoA(4-) [endoplasmic reticulum membrane] + 1-acyl-sn-glycerol 3-phosphate (16:1) [endoplasmic reticulum membrane] + 8.23045e-06 prot_Q08548 [cytoplasm] → coenzyme A [endoplasmic reticulum membrane] + phosphatidate (1-16:1, 2-16:1) [endoplasmic reticulum membrane]. 1-acyl-sn-glycerol-3-phosphate acyltransferase (1-16:1, 2-16:1), ER membrane (No1), encoded by ALE1.
- oleoyl-CoA + 1-acyl-sn-glycerol 3-phosphate (16:1) → pmet_r_2335 in the endoplasmic reticulum membrane. 1-acyl-sn-glycerol-3-phosphate acyltransferase (1-16:1, 2-18:1), ER membrane (arm), encoded by SLC1 or ALE1.
- H+ [mitochondrial membrane] + phosphatidyl-L-serine (1-16:0, 2-16:1) [mitochondrial membrane] + 0.00520833 prot_P39006 [cytoplasm] → carbon dioxide [mitochondrial membrane] + phosphatidylethanolamine (1-16:0, 2-16:1) [mitochondrial membrane]. PS decarboxylase (1-16:0, 2-16:1), mitochondrial membrane (No1), encoded by PSD1.
- H+ [mitochondrial membrane] + phosphatidyl-L-serine (1-16:1, 2-16:1) [mitochondrial membrane] + 0.00520833 prot_P39006 [cytoplasm] → carbon dioxide [mitochondrial membrane] + phosphatidylethanolamine (1-16:1, 2-16:1) [mitochondrial membrane]. PS decarboxylase (1-16:1, 2-16:1), mitochondrial membrane (No1), encoded by PSD1.
- H+ [mitochondrial membrane] + phosphatidyl-L-serine (1-18:0, 2-16:1) [mitochondrial membrane] + 0.00520833 prot_P39006 [cytoplasm] → carbon dioxide [mitochondrial membrane] + phosphatidylethanolamine (1-18:0, 2-16:1) [mitochondrial membrane]. PS decarboxylase (1-18:0, 2-16:1), mitochondrial membrane (No1), encoded by PSD1.
- H+ [mitochondrial membrane] + phosphatidyl-L-serine (1-18:1, 2-16:1) [mitochondrial membrane] + 0.00520833 prot_P39006 [cytoplasm] → carbon dioxide [mitochondrial membrane] + phosphatidylethanolamine (1-18:1, 2-16:1) [mitochondrial membrane]. PS decarboxylase (1-18:1, 2-16:1), mitochondrial membrane (No1), encoded by PSD1.
- H+ [mitochondrial membrane] + phosphatidyl-L-serine (1-16:0, 2-18:1) [mitochondrial membrane] + 0.00520833 prot_P39006 [cytoplasm] → carbon dioxide [mitochondrial membrane] + phosphatidylethanolamine (1-16:0, 2-18:1) [mitochondrial membrane]. PS decarboxylase (1-16:0, 2-18:1), mitochondrial membrane (No1), encoded by PSD1.
- H+ [mitochondrial membrane] + phosphatidyl-L-serine (1-16:1, 2-18:1) [mitochondrial membrane] + 0.00520833 prot_P39006 [cytoplasm] → carbon dioxide [mitochondrial membrane] + phosphatidylethanolamine (1-16:1, 2-18:1) [mitochondrial membrane]. PS decarboxylase (1-16:1, 2-18:1), mitochondrial membrane (No1), encoded by PSD1.
- H+ [mitochondrial membrane] + phosphatidyl-L-serine (1-18:0, 2-18:1) [mitochondrial membrane] + 0.00520833 prot_P39006 [cytoplasm] → carbon dioxide [mitochondrial membrane] + phosphatidylethanolamine (1-18:0, 2-18:1) [mitochondrial membrane]. PS decarboxylase (1-18:0, 2-18:1), mitochondrial membrane (No1), encoded by PSD1.
- H+ [mitochondrial membrane] + phosphatidyl-L-serine (1-18:1, 2-18:1) [mitochondrial membrane] + 0.00520833 prot_P39006 [cytoplasm] → carbon dioxide [mitochondrial membrane] + phosphatidylethanolamine (1-18:1, 2-18:1) [mitochondrial membrane]. PS decarboxylase (1-18:1, 2-18:1), mitochondrial membrane (No1), encoded by PSD1.
- phosphatidyl-L-serine (1-16:0, 2-16:1) [Golgi membrane] + H+ [Golgi membrane] + 0.00520833 prot_P53037 [cytoplasm] → carbon dioxide [Golgi membrane] + phosphatidylethanolamine (1-16:0, 2-16:1) [Golgi membrane]. PS decarboxylase (1-16:0, 2-16:1), Golgi membrane (No1), encoded by PSD2.
- H+ [Golgi membrane] + phosphatidyl-L-serine (1-16:1, 2-16:1) [Golgi membrane] + 0.00520833 prot_P53037 [cytoplasm] → carbon dioxide [Golgi membrane] + phosphatidylethanolamine (1-16:1, 2-16:1) [Golgi membrane]. PS decarboxylase (1-16:1, 2-16:1), Golgi membrane (No1), encoded by PSD2.
- H+ [Golgi membrane] + phosphatidyl-L-serine (1-18:0, 2-16:1) [Golgi membrane] + 0.00520833 prot_P53037 [cytoplasm] → carbon dioxide [Golgi membrane] + phosphatidylethanolamine (1-18:0, 2-16:1) [Golgi membrane]. PS decarboxylase (1-18:0, 2-16:1), Golgi membrane (No1), encoded by PSD2.
- H+ [Golgi membrane] + phosphatidyl-L-serine (1-18:1, 2-16:1) [Golgi membrane] + 0.00520833 prot_P53037 [cytoplasm] → carbon dioxide [Golgi membrane] + phosphatidylethanolamine (1-18:1, 2-16:1) [Golgi membrane]. PS decarboxylase (1-18:1, 2-16:1), Golgi membrane (No1), encoded by PSD2.
- H+ [Golgi membrane] + phosphatidyl-L-serine (1-16:0, 2-18:1) [Golgi membrane] + 0.00520833 prot_P53037 [cytoplasm] → carbon dioxide [Golgi membrane] + phosphatidylethanolamine (1-16:0, 2-18:1) [Golgi membrane]. PS decarboxylase (1-16:0, 2-18:1), Golgi membrane (No1), encoded by PSD2.
- H+ [Golgi membrane] + phosphatidyl-L-serine (1-16:1, 2-18:1) [Golgi membrane] + 0.00520833 prot_P53037 [cytoplasm] → carbon dioxide [Golgi membrane] + phosphatidylethanolamine (1-16:1, 2-18:1) [Golgi membrane]. PS decarboxylase (1-16:1, 2-18:1), Golgi membrane (No1), encoded by PSD2.
- H+ [Golgi membrane] + phosphatidyl-L-serine (1-18:0, 2-18:1) [Golgi membrane] + 0.00520833 prot_P53037 [cytoplasm] → carbon dioxide [Golgi membrane] + phosphatidylethanolamine (1-18:0, 2-18:1) [Golgi membrane]. PS decarboxylase (1-18:0, 2-18:1), Golgi membrane (No1), encoded by PSD2.
- H+ [Golgi membrane] + phosphatidyl-L-serine (1-18:1, 2-18:1) [Golgi membrane] + 0.00520833 prot_P53037 [cytoplasm] → carbon dioxide [Golgi membrane] + phosphatidylethanolamine (1-18:1, 2-18:1) [Golgi membrane]. PS decarboxylase (1-18:1, 2-18:1), Golgi membrane (No1), encoded by PSD2.
- phosphatidyl-L-serine (1-16:0, 2-16:1) [vacuolar membrane] + H+ [vacuolar membrane] + 0.00520833 prot_P53037 [cytoplasm] → carbon dioxide [vacuolar membrane] + phosphatidylethanolamine (1-16:0, 2-16:1) [vacuolar membrane]. PS decarboxylase (1-16:0, 2-16:1), vacuolar membrane (No1), encoded by PSD2.
- H+ [vacuolar membrane] + phosphatidyl-L-serine (1-16:1, 2-16:1) [vacuolar membrane] + 0.00520833 prot_P53037 [cytoplasm] → carbon dioxide [vacuolar membrane] + phosphatidylethanolamine (1-16:1, 2-16:1) [vacuolar membrane]. PS decarboxylase (1-16:1, 2-16:1), vacuolar membrane (No1), encoded by PSD2.
- H+ [vacuolar membrane] + phosphatidyl-L-serine (1-18:0, 2-16:1) [vacuolar membrane] + 0.00520833 prot_P53037 [cytoplasm] → carbon dioxide [vacuolar membrane] + phosphatidylethanolamine (1-18:0, 2-16:1) [vacuolar membrane]. PS decarboxylase (1-18:0, 2-16:1), vacuolar membrane (No1), encoded by PSD2.
- H+ [vacuolar membrane] + phosphatidyl-L-serine (1-18:1, 2-16:1) [vacuolar membrane] + 0.00520833 prot_P53037 [cytoplasm] → carbon dioxide [vacuolar membrane] + phosphatidylethanolamine (1-18:1, 2-16:1) [vacuolar membrane]. PS decarboxylase (1-18:1, 2-16:1), vacuolar membrane (No1), encoded by PSD2.
- H+ [vacuolar membrane] + phosphatidyl-L-serine (1-16:0, 2-18:1) [vacuolar membrane] + 0.00520833 prot_P53037 [cytoplasm] → carbon dioxide [vacuolar membrane] + phosphatidylethanolamine (1-16:0, 2-18:1) [vacuolar membrane]. PS decarboxylase (1-16:0, 2-18:1), vacuolar membrane (No1), encoded by PSD2.
- H+ [vacuolar membrane] + phosphatidyl-L-serine (1-16:1, 2-18:1) [vacuolar membrane] + 0.00520833 prot_P53037 [cytoplasm] → carbon dioxide [vacuolar membrane] + phosphatidylethanolamine (1-16:1, 2-18:1) [vacuolar membrane]. PS decarboxylase (1-16:1, 2-18:1), vacuolar membrane (No1), encoded by PSD2.
- H+ [vacuolar membrane] + phosphatidyl-L-serine (1-18:0, 2-18:1) [vacuolar membrane] + 0.00520833 prot_P53037 [cytoplasm] → carbon dioxide [vacuolar membrane] + phosphatidylethanolamine (1-18:0, 2-18:1) [vacuolar membrane]. PS decarboxylase (1-18:0, 2-18:1), vacuolar membrane (No1), encoded by PSD2.
- H+ [vacuolar membrane] + phosphatidyl-L-serine (1-18:1, 2-18:1) [vacuolar membrane] + 0.00520833 prot_P53037 [cytoplasm] → carbon dioxide [vacuolar membrane] + phosphatidylethanolamine (1-18:1, 2-18:1) [vacuolar membrane]. PS decarboxylase (1-18:1, 2-18:1), vacuolar membrane (No1), encoded by PSD2.
- S-adenosyl-L-methionine [endoplasmic reticulum membrane] + phosphatidyl-N-methylethanolamine (1-16:0, 2-16:1) [endoplasmic reticulum membrane] + 9.7012e-06 prot_P05375 [cytoplasm] → H+ [endoplasmic reticulum membrane] + S-adenosyl-L-homocysteine [endoplasmic reticulum membrane] + phosphatidyl-N,N-dimethylethanolamine (1-16:0, 2-16:1) [endoplasmic reticulum membrane]. phosphatidyl-N-methylethanolamine methyltransferase (1-16:0, 2-16:1), ER membrane (No1), encoded by OPI3.
- S-adenosyl-L-methionine [endoplasmic reticulum membrane] + phosphatidyl-N,N-dimethylethanolamine (1-16:0, 2-16:1) [endoplasmic reticulum membrane] + 9.7012e-06 prot_P05375 [cytoplasm] → H+ [endoplasmic reticulum membrane] + S-adenosyl-L-homocysteine [endoplasmic reticulum membrane] + phosphatidylcholine (1-16:0, 2-16:1) [endoplasmic reticulum membrane]. phosphatidyl-N,N-dimethylethanolamine methyltransferase (1-16:0, 2-16:1), ER membrane (No1), encoded by OPI3.
- S-adenosyl-L-methionine [endoplasmic reticulum membrane] + phosphatidyl-N-methylethanolamine (1-16:1, 2-16:1) [endoplasmic reticulum membrane] + 9.7012e-06 prot_P05375 [cytoplasm] → H+ [endoplasmic reticulum membrane] + S-adenosyl-L-homocysteine [endoplasmic reticulum membrane] + phosphatidyl-N,N-dimethylethanolamine (1-16:1, 2-16:1) [endoplasmic reticulum membrane]. phosphatidyl-N-methylethanolamine methyltransferase (1-16:1, 2-16:1), ER membrane (No1), encoded by OPI3.
- S-adenosyl-L-methionine [endoplasmic reticulum membrane] + phosphatidyl-N,N-dimethylethanolamine (1-16:1, 2-16:1) [endoplasmic reticulum membrane] + 9.7012e-06 prot_P05375 [cytoplasm] → H+ [endoplasmic reticulum membrane] + S-adenosyl-L-homocysteine [endoplasmic reticulum membrane] + phosphatidylcholine (1-16:1, 2-16:1) [endoplasmic reticulum membrane]. phosphatidyl-N,N-dimethylethanolamine methyltransferase (1-16:1, 2-16:1), ER membrane (No1), encoded by OPI3.
- S-adenosyl-L-methionine [endoplasmic reticulum membrane] + phosphatidyl-N-methylethanolamine (1-18:0, 2-16:1) [endoplasmic reticulum membrane] + 9.7012e-06 prot_P05375 [cytoplasm] → H+ [endoplasmic reticulum membrane] + S-adenosyl-L-homocysteine [endoplasmic reticulum membrane] + phosphatidyl-N,N-dimethylethanolamine (1-18:0, 2-16:1) [endoplasmic reticulum membrane]. phosphatidyl-N-methylethanolamine methyltransferase (1-18:0, 2-16:1), ER membrane (No1), encoded by OPI3.
- S-adenosyl-L-methionine [endoplasmic reticulum membrane] + phosphatidyl-N,N-dimethylethanolamine (1-18:0, 2-16:1) [endoplasmic reticulum membrane] + 9.7012e-06 prot_P05375 [cytoplasm] → H+ [endoplasmic reticulum membrane] + S-adenosyl-L-homocysteine [endoplasmic reticulum membrane] + phosphatidylcholine (1-18:0, 2-16:1) [endoplasmic reticulum membrane]. phosphatidyl-N,N-dimethylethanolamine methyltransferase (1-18:0, 2-16:1), ER membrane (No1), encoded by OPI3.
- S-adenosyl-L-methionine [endoplasmic reticulum membrane] + phosphatidyl-N-methylethanolamine (1-18:1, 2-16:1) [endoplasmic reticulum membrane] + 9.7012e-06 prot_P05375 [cytoplasm] → H+ [endoplasmic reticulum membrane] + S-adenosyl-L-homocysteine [endoplasmic reticulum membrane] + phosphatidyl-N,N-dimethylethanolamine (1-18:1, 2-16:1) [endoplasmic reticulum membrane]. phosphatidyl-N-methylethanolamine methyltransferase (1-18:1, 2-16:1), ER membrane (No1), encoded by OPI3.
- S-adenosyl-L-methionine [endoplasmic reticulum membrane] + phosphatidyl-N,N-dimethylethanolamine (1-18:1, 2-16:1) [endoplasmic reticulum membrane] + 9.7012e-06 prot_P05375 [cytoplasm] → H+ [endoplasmic reticulum membrane] + S-adenosyl-L-homocysteine [endoplasmic reticulum membrane] + phosphatidylcholine (1-18:1, 2-16:1) [endoplasmic reticulum membrane]. phosphatidyl-N,N-dimethylethanolamine methyltransferase (1-18:1, 2-16:1), ER membrane (No1), encoded by OPI3.
- S-adenosyl-L-methionine [endoplasmic reticulum membrane] + phosphatidyl-N-methylethanolamine (1-16:0, 2-18:1) [endoplasmic reticulum membrane] + 9.7012e-06 prot_P05375 [cytoplasm] → H+ [endoplasmic reticulum membrane] + S-adenosyl-L-homocysteine [endoplasmic reticulum membrane] + phosphatidyl-N,N-dimethylethanolamine (1-16:0, 2-18:1) [endoplasmic reticulum membrane]. phosphatidyl-N-methylethanolamine methyltransferase (1-16:0, 2-18:1), ER membrane (No1), encoded by OPI3.
- S-adenosyl-L-methionine [endoplasmic reticulum membrane] + phosphatidyl-N,N-dimethylethanolamine (1-16:0, 2-18:1) [endoplasmic reticulum membrane] + 9.7012e-06 prot_P05375 [cytoplasm] → H+ [endoplasmic reticulum membrane] + S-adenosyl-L-homocysteine [endoplasmic reticulum membrane] + phosphatidylcholine (1-16:0, 2-18:1) [endoplasmic reticulum membrane]. phosphatidyl-N,N-dimethylethanolamine methyltransferase (1-16:0, 2-18:1), ER membrane (No1), encoded by OPI3.
- S-adenosyl-L-methionine [endoplasmic reticulum membrane] + phosphatidyl-N-methylethanolamine (1-16:1, 2-18:1) [endoplasmic reticulum membrane] + 9.7012e-06 prot_P05375 [cytoplasm] → H+ [endoplasmic reticulum membrane] + S-adenosyl-L-homocysteine [endoplasmic reticulum membrane] + phosphatidyl-N,N-dimethylethanolamine (1-16:1, 2-18:1) [endoplasmic reticulum membrane]. phosphatidyl-N-methylethanolamine methyltransferase (1-16:1, 2-18:1), ER membrane (No1), encoded by OPI3.
- S-adenosyl-L-methionine [endoplasmic reticulum membrane] + phosphatidyl-N,N-dimethylethanolamine (1-16:1, 2-18:1) [endoplasmic reticulum membrane] + 9.7012e-06 prot_P05375 [cytoplasm] → H+ [endoplasmic reticulum membrane] + S-adenosyl-L-homocysteine [endoplasmic reticulum membrane] + phosphatidylcholine (1-16:1, 2-18:1) [endoplasmic reticulum membrane]. phosphatidyl-N,N-dimethylethanolamine methyltransferase (1-16:1, 2-18:1), ER membrane (No1), encoded by OPI3.
- S-adenosyl-L-methionine [endoplasmic reticulum membrane] + phosphatidyl-N-methylethanolamine (1-18:0, 2-18:1) [endoplasmic reticulum membrane] + 9.7012e-06 prot_P05375 [cytoplasm] → H+ [endoplasmic reticulum membrane] + S-adenosyl-L-homocysteine [endoplasmic reticulum membrane] + phosphatidyl-N,N-dimethylethanolamine (1-18:0, 2-18:1) [endoplasmic reticulum membrane]. phosphatidyl-N-methylethanolamine methyltransferase (1-18:0, 2-18:1), ER membrane (No1), encoded by OPI3.
- S-adenosyl-L-methionine [endoplasmic reticulum membrane] + phosphatidyl-N,N-dimethylethanolamine (1-18:0, 2-18:1) [endoplasmic reticulum membrane] + 9.7012e-06 prot_P05375 [cytoplasm] → H+ [endoplasmic reticulum membrane] + S-adenosyl-L-homocysteine [endoplasmic reticulum membrane] + phosphatidylcholine (1-18:0, 2-18:1) [endoplasmic reticulum membrane]. phosphatidyl-N,N-dimethylethanolamine methyltransferase (1-18:0, 2-18:1), ER membrane (No1), encoded by OPI3.
- S-adenosyl-L-methionine [endoplasmic reticulum membrane] + phosphatidyl-N-methylethanolamine (1-18:1, 2-18:1) [endoplasmic reticulum membrane] + 9.7012e-06 prot_P05375 [cytoplasm] → H+ [endoplasmic reticulum membrane] + S-adenosyl-L-homocysteine [endoplasmic reticulum membrane] + phosphatidyl-N,N-dimethylethanolamine (1-18:1, 2-18:1) [endoplasmic reticulum membrane]. phosphatidyl-N-methylethanolamine methyltransferase (1-18:1, 2-18:1), ER membrane (No1), encoded by OPI3.
- S-adenosyl-L-methionine [endoplasmic reticulum membrane] + phosphatidyl-N,N-dimethylethanolamine (1-18:1, 2-18:1) [endoplasmic reticulum membrane] + 9.7012e-06 prot_P05375 [cytoplasm] → H+ [endoplasmic reticulum membrane] + S-adenosyl-L-homocysteine [endoplasmic reticulum membrane] + phosphatidylcholine (1-18:1, 2-18:1) [endoplasmic reticulum membrane]. phosphatidyl-N,N-dimethylethanolamine methyltransferase (1-18:1, 2-18:1), ER membrane (No1), encoded by OPI3.
- phosphatidylcholine (1-16:0, 2-16:1) [cell envelope] + H2O [cell envelope] + 0.000298686 prot_P36126 [cytoplasm] → choline [cell envelope] + H+ [cell envelope] + phosphatidate (1-16:0, 2-16:1) [cell envelope]. PC phospholipase D (1-16:0, 2-16:1), cell envelope (No1), encoded by SPO14.
- H2O [cell envelope] + phosphatidylcholine (1-16:1, 2-16:1) [cell envelope] + 0.000298686 prot_P36126 [cytoplasm] → choline [cell envelope] + H+ [cell envelope] + phosphatidate (1-16:1, 2-16:1) [cell envelope]. PC phospholipase D (1-16:1, 2-16:1), cell envelope (No1), encoded by SPO14.
- H2O [cell envelope] + phosphatidylcholine (1-18:0, 2-16:1) [cell envelope] + 0.000298686 prot_P36126 [cytoplasm] → choline [cell envelope] + H+ [cell envelope] + phosphatidate (1-18:0, 2-16:1) [cell envelope]. PC phospholipase D (1-18:0, 2-16:1), cell envelope (No1), encoded by SPO14.
- H2O [cell envelope] + phosphatidylcholine (1-18:1, 2-16:1) [cell envelope] + 0.000298686 prot_P36126 [cytoplasm] → choline [cell envelope] + H+ [cell envelope] + phosphatidate (1-18:1, 2-16:1) [cell envelope]. PC phospholipase D (1-18:1, 2-16:1), cell envelope (No1), encoded by SPO14.
- H2O [cell envelope] + phosphatidylcholine (1-16:0, 2-18:1) [cell envelope] + 0.000298686 prot_P36126 [cytoplasm] → choline [cell envelope] + H+ [cell envelope] + phosphatidate (1-16:0, 2-18:1) [cell envelope]. PC phospholipase D (1-16:0, 2-18:1), cell envelope (No1), encoded by SPO14.
- H2O [cell envelope] + phosphatidylcholine (1-16:1, 2-18:1) [cell envelope] + 0.000298686 prot_P36126 [cytoplasm] → choline [cell envelope] + H+ [cell envelope] + phosphatidate (1-16:1, 2-18:1) [cell envelope]. PC phospholipase D (1-16:1, 2-18:1), cell envelope (No1), encoded by SPO14.
- H2O [cell envelope] + phosphatidylcholine (1-18:0, 2-18:1) [cell envelope] + 0.000298686 prot_P36126 [cytoplasm] → choline [cell envelope] + H+ [cell envelope] + phosphatidate (1-18:0, 2-18:1) [cell envelope]. PC phospholipase D (1-18:0, 2-18:1), cell envelope (No1), encoded by SPO14.

Subsystem: Biosynthesis of secondary metabolites